One subsystem of AGORA2 Enterococcus faecalis UAA823, a genome-scale metabolic model of Enterococcus faecalis UAA823, version 2.01: 174 reactions and 192 genes (part 2 of 2).

82. Glycyl-L-phenylalanine transport via ABC system
   ATP [cytosol] + Glycylphenylalanine [extracellular space] + H2O [cytosol] -> ADP [cytosol] + Glycylphenylalanine [cytosol] + H+ [cytosol] + phosphate [cytosol]
   Genes: (SC9_RS10625 or SC9_RS06725) or (SC9_RS10615 or SC9_RS06715) or (SC9_RS10620 or SC9_RS06730) or (SC9_RS06405 or SC9_RS15000 or SC9_RS13675 or SC9_RS09100 or SC9_RS09105 or SC9_RS04640 or SC9_RS10600 or SC9_RS11445 or SC9_RS06595 or SC9_RS18745 or SC9_RS10150 or SC9_RS06710)
   MetaNetX MNXR29610

83. Glycyl-L-proline transport via ABC system
   ATP [cytosol] + Glycylproline [extracellular space] + H2O [cytosol] -> ADP [cytosol] + Glycylproline [cytosol] + H+ [cytosol] + phosphate [cytosol]
   Genes: (SC9_RS06725 or SC9_RS10625) or (SC9_RS06715 or SC9_RS10615) or (SC9_RS06730 or SC9_RS10620) or (SC9_RS15000 or SC9_RS06405 or SC9_RS10600 or SC9_RS04640 or SC9_RS13675 or SC9_RS09105 or SC9_RS09100 or SC9_RS18745 or SC9_RS06595 or SC9_RS11445 or SC9_RS10150 or SC9_RS06710)
   MetaNetX MNXR27780

84. Glycyl-L-tyrosine transport via ABC system
   ATP [cytosol] + Glycyl-L-tyrosine [extracellular space] + H2O [cytosol] -> ADP [cytosol] + Glycyl-L-tyrosine [cytosol] + H+ [cytosol] + phosphate [cytosol]
   Genes: (SC9_RS06725 or SC9_RS10625) or (SC9_RS06715 or SC9_RS10615) or (SC9_RS06730 or SC9_RS10620) or (SC9_RS04640 or SC9_RS10600 or SC9_RS13675 or SC9_RS09105 or SC9_RS09100 or SC9_RS15000 or SC9_RS06405 or SC9_RS10150 or SC9_RS06710 or SC9_RS18745 or SC9_RS11445 or SC9_RS06595)
   MetaNetX MNXR29611

85. Glycine Reversible Transport via Proton Symport
   Glycine [extracellular space] + H+ [extracellular space] <-> Glycine [cytosol] + H+ [cytosol]
   Genes: 1157370.3.1122_7.peg
   MetaNetX MNXR100368

86. guanine transport in via proton symport
   Guanine [extracellular space] + H+ [extracellular space] -> Guanine [cytosol] + H+ [cytosol]

87. H2O Transport via Diffusion
   H2O [extracellular space] <-> H2O [cytosol]
   MetaNetX MNXR98641

88. Heme transport via ABC system, EC 3.6.3.41
   ATP [cytosol] + H2O [cytosol] + Protoheme [extracellular space] -> ADP [cytosol] + H+ [cytosol] + Protoheme [cytosol] + phosphate [cytosol]
   MetaNetX MNXR76153

89. Mercury (Hg+2) ABC transporter
   ATP [cytosol] + H2O [cytosol] + Hg2+ [cytosol] -> ADP [cytosol] + H+ [cytosol] + Hg2+ [extracellular space] + phosphate [cytosol]
   Genes: SC9_RS18280 or SC9_RS13110 or SC9_RS09925 or SC9_RS10445
   MetaNetX MNXR2956

90. L-histidine reversible transport via proton symport
   H+ [extracellular space] + L-histidine [extracellular space] <-> H+ [cytosol] + L-histidine [cytosol]
   MetaNetX MNXR2972

91. Hydroxymethylpyrimidine transport via ABC
   4-Amino-5-hydroxymethyl-2-methylpyrimidine [extracellular space] + ATP [cytosol] + H2O [cytosol] -> 4-Amino-5-hydroxymethyl-2-methylpyrimidine [cytosol] + ADP [cytosol] + H+ [cytosol] + phosphate [cytosol]
   Genes: 1157370.3.1958.peg

92. Hypoxanthine Transport
   Hypoxanthine [extracellular space] <-> Hypoxanthine [cytosol]
   Genes: SC9_RS11260 or SC9_RS05995
   MetaNetX MNXR100749

93. L-isoleucine reversible transport via proton symport
   H+ [extracellular space] + L-isoleucine [extracellular space] <-> H+ [cytosol] + L-isoleucine [cytosol]
   Genes: SC9_RS05345
   MetaNetX MNXR3095

94. Lactulose transport via proton symport
   H+ [extracellular space] + Lactulose [extracellular space] <-> H+ [cytosol] + Lactulose [cytosol]

95. lactose transport via ABC system (import)
   ATP [cytosol] + H2O [cytosol] + Lactose [extracellular space] -> ADP [cytosol] + H+ [cytosol] + Lactose [cytosol] + phosphate [cytosol]
   MetaNetX MNXR3207

96. L-leucine reversible transport via proton symport
   H+ [extracellular space] + L-leucine [extracellular space] <-> H+ [cytosol] + L-leucine [cytosol]
   Genes: SC9_RS05345
   MetaNetX MNXR3223

97. L-lysine reversible transport via proton symport
   H+ [extracellular space] + L-lysine [extracellular space] <-> H+ [cytosol] + L-lysine [cytosol]
   Genes: 1157370.3.247_25.peg
   MetaNetX MNXR3355

98. L-Lactate Reversible Transport via Proton Symport
   H+ [extracellular space] + L-lactate [extracellular space] <-> H+ [cytosol] + L-lactate [cytosol]
   MetaNetX MNXR101277

99. maltohexaose transport via ABC system
   ATP [cytosol] + H2O [cytosol] + Maltohexaose [extracellular space] -> ADP [cytosol] + H+ [cytosol] + Maltohexaose [cytosol] + phosphate [cytosol]
   Genes: SC9_RS12840 or SC9_RS12835 or SC9_RS12845
   MetaNetX MNXR55687

100. Maltotriose transport via ABC system, EC 3.6.3
   ATP [cytosol] + H2O [cytosol] + maltotriose [extracellular space] -> ADP [cytosol] + H+ [cytosol] + maltotriose [cytosol] + phosphate [cytosol]
   Genes: SC9_RS12845 and unknown gene and SC9_RS12835 and SC9_RS12840
   MetaNetX MNXR55689

101. maltose transport via ABC system, EC 3.6.3.19
   ATP [cytosol] + H2O [cytosol] + Maltose [extracellular space] -> ADP [cytosol] + H+ [cytosol] + Maltose [cytosol] + phosphate [cytosol]
   Genes: (SC9_RS16775 and SC9_RS16780 and SC9_RS16785) or SC9_RS10755 or (SC9_RS12845 and SC9_RS12835 and SC9_RS12840)
   MetaNetX MNXR3403

102. maltose transport via PEP:Pyr PTS
   Maltose [extracellular space] + Phosphoenolpyruvate [cytosol] -> Maltose 6-phosphate [cytosol] + Pyruvate [cytosol]
   Genes: SC9_RS09700 and (SC9_RS04475 or SC9_RS10850) and unknown gene and (SC9_RS10850 or SC9_RS04475)
   MetaNetX MNXR3404

103. L-malate reversible transport via proton symport
   H+ [extracellular space] + L-malate [extracellular space] <-> H+ [cytosol] + L-malate [cytosol]
   MetaNetX MNXR3409

104. mannose transport via ABC transporter
   ATP [cytosol] + H2O [cytosol] + D-Mannose [extracellular space] -> ADP [cytosol] + H+ [cytosol] + D-Mannose [cytosol] + phosphate [cytosol]

105. D-mannose transport via PEP:Pyr PTS
   D-Mannose [extracellular space] + Phosphoenolpyruvate [cytosol] -> D-Mannose 6-phosphate [cytosol] + Pyruvate [cytosol]
   Genes: (SC9_RS06350 or SC9_RS07200 or SC9_RS15775 or SC9_RS04450) or ((SC9_RS04445 or SC9_RS07195 or SC9_RS15780 or SC9_RS06355) and (SC9_RS21160 or SC9_RS04435 or SC9_RS08065 or SC9_RS04440 or SC9_RS15785 or SC9_RS06360) and SC9_RS09700 and unknown gene and (SC9_RS04440 or SC9_RS06370 or SC9_RS15790))
   MetaNetX MNXR3429

106. L-methionyl-L-alanine transport via ABC system
   ATP [cytosol] + H2O [cytosol] + L-methionyl-L-alanine [extracellular space] -> ADP [cytosol] + H+ [cytosol] + L-methionyl-L-alanine [cytosol] + phosphate [cytosol]
   Genes: (SC9_RS10625 or SC9_RS06725) or (SC9_RS10615 or SC9_RS06715) or (SC9_RS06730 or SC9_RS10620) or (SC9_RS06595 or SC9_RS11445 or SC9_RS18745 or SC9_RS10150 or SC9_RS06710 or SC9_RS06405 or SC9_RS15000 or SC9_RS09105 or SC9_RS09100 or SC9_RS13675 or SC9_RS04640 or SC9_RS10600)
   MetaNetX MNXR79907

107. D-methionine transport via ABC system
   ATP [cytosol] + H2O [cytosol] + D-Methionine [extracellular space] -> ADP [cytosol] + H+ [cytosol] + D-Methionine [cytosol] + phosphate [cytosol]
   Genes: unknown gene and (SC9_RS16400 or SC9_RS17850) and (SC9_RS17845 or SC9_RS07125 or SC9_RS16395)
   MetaNetX MNXR3489

108. L-methionine S-oxide transport via ABC system
   ATP [cytosol] + H2O [cytosol] + L-Methionine Sulfoxide [extracellular space] -> ADP [cytosol] + H+ [cytosol] + L-Methionine Sulfoxide [cytosol] + phosphate [cytosol]
   Genes: unknown gene and (SC9_RS17845 or SC9_RS07125 or SC9_RS16395) and (SC9_RS17850 or SC9_RS16400)
   MetaNetX MNXR3496

109. L-methionine R-oxide transport via ABC system
   ATP [cytosol] + H2O [cytosol] + L-methionine-R-sulfoxide [extracellular space] -> ADP [cytosol] + H+ [cytosol] + L-methionine-R-sulfoxide [cytosol] + phosphate [cytosol]
   Genes: (SC9_RS17850 or SC9_RS16400) and (SC9_RS07125 or SC9_RS16395 or SC9_RS17845) and unknown gene
   MetaNetX MNXR27805

110. L-methionine transport via ABC system
   ATP [cytosol] + H2O [cytosol] + L-methionine [extracellular space] -> ADP [cytosol] + H+ [cytosol] + L-methionine [cytosol] + phosphate [cytosol]
   Genes: 1157370.3.2072_28.peg or 1157370.3.2074_26.peg or 1157370.3.3039_23.peg
   MetaNetX MNXR3503

111. Menaquinone Secretion/ Uptake (Menaquinone 8)
   Menaquinone 8 [cytosol] <-> Menaquinone 8 [extracellular space]

112. mannitol transport via PEP:Pyr PTS
   D-Mannitol [extracellular space] + Phosphoenolpyruvate [cytosol] -> D-Mannitol 1-phosphate [cytosol] + Pyruvate [cytosol]
   Genes: (SC9_RS07830 or SC9_RS07845) and SC9_RS09700 and (SC9_RS07840 or SC9_RS07820) and (SC9_RS07840 or SC9_RS07820) and unknown gene
   MetaNetX MNXR38088

113. manganese transport via ABC system, EC 3.6.3.35
   ATP [cytosol] + H2O [cytosol] + Mn2+ [extracellular space] -> ADP [cytosol] + H+ [cytosol] + Mn2+ [cytosol] + phosphate [cytosol]
   Genes: unknown gene and (SC9_RS16365 or SC9_RS09115) and (SC9_RS16375 or SC9_RS09125) and (SC9_RS16370 or SC9_RS09120)
   MetaNetX MNXR19986

114. manganese transport in via proton symport
   H+ [extracellular space] + Mn2+ [extracellular space] -> H+ [cytosol] + Mn2+ [cytosol]
   Genes: SC9_RS11430 or SC9_RS15540
   MetaNetX MNXR69476

115. Menaquinone 7 secretion
   Menaquinone 7 [cytosol] -> Menaquinone 7 [extracellular space]

116. Transport of Thf, Extracellular
   5-Methyltetrahydrofolate [cytosol] -> 5-Methyltetrahydrofolate [extracellular space]

117. Nicotinic acid transport in via ABC transporter
   ATP [cytosol] + H2O [cytosol] + Nicotinate [extracellular space] -> ADP [cytosol] + H+ [cytosol] + Nicotinate [cytosol] + phosphate [cytosol]
   Genes: 1157370.3.965.peg

118. Sodium Proton Antiporter (H:Na Is 1:1)
   H+ [extracellular space] + Sodium [cytosol] <-> H+ [cytosol] + Sodium [extracellular space]
   Genes: (SC9_RS07560 or SC9_RS13960) or ((SC9_RS07560 or SC9_RS13960) and unknown gene)
   MetaNetX MNXR101803

119. Transport of Ammonium ion, EC 3.2.1.18
   Ammonium [extracellular space] <-> Ammonium [cytosol]
   MetaNetX MNXR82602

120. NMN permease
   NMN [extracellular space] -> NMN [cytosol]
   Genes: 1157370.3.775_8.peg
   MetaNetX MNXR3830

121. O2 transport in via diffusion
   O2 [extracellular space] -> O2 [cytosol]

122. Lead (Pb+2) ABC transporter
   ATP [cytosol] + H2O [cytosol] + Lead [cytosol] -> ADP [cytosol] + H+ [cytosol] + Lead [extracellular space] + phosphate [cytosol]
   Genes: SC9_RS13110 or SC9_RS18280 or SC9_RS09925 or SC9_RS10445
   MetaNetX MNXR94339

123. phosphate transport via ABC system, EC 3.6.3.27
   ATP [cytosol] + H2O [cytosol] + phosphate [extracellular space] -> ADP [cytosol] + H+ [cytosol] + 2 phosphate [cytosol]
   Genes: SC9_RS14845 and SC9_RS14840 and (SC9_RS14830 or SC9_RS14835) and (SC9_RS14850 or SC9_RS14590)
   MetaNetX MNXR4293

124. Transport of Orthophosphate, EC 3.2.1.18
   H+ [extracellular space] + phosphate [extracellular space] <-> H+ [cytosol] + phosphate [cytosol]
   Genes: SC9_RS17575
   MetaNetX MNXR4295

125. Pantothenate transport via ECF transporter
   ATP [cytosol] + H2O [cytosol] + (R)-Pantothenate [extracellular space] -> ADP [cytosol] + H+ [cytosol] + phosphate [cytosol] + (R)-Pantothenate [cytosol]

126. Diphosphate export via proton symport
   H+ [cytosol] + Diphosphate [cytosol] -> H+ [extracellular space] + Diphosphate [extracellular space]
   Genes: SC9_RS17575
   MetaNetX MNXR29077

127. L-proline transport via ABC system
   ATP [cytosol] + H2O [cytosol] + L-proline [extracellular space] -> ADP [cytosol] + H+ [cytosol] + phosphate [cytosol] + L-proline [cytosol]
   Genes: SC9_RS09520 or SC9_RS09525
   MetaNetX MNXR4453

128. Putrescine-ABC transport, EC 3.6.3.31
   ATP [cytosol] + H2O [cytosol] + Putrescine [extracellular space] -> ADP [cytosol] + H+ [cytosol] + phosphate [cytosol] + Putrescine [cytosol]
   Genes: unknown genes and (SC9_RS18405 or SC9_RS12215) and (SC9_RS12220 or SC9_RS18390) and unknown gene and (SC9_RS12210 or SC9_RS18395) and (SC9_RS18400 or SC9_RS12205)
   MetaNetX MNXR29076

129. Pyridoxamine transport via ECF transporter
   ATP [cytosol] + H2O [cytosol] + Pyridoxamine [extracellular space] -> ADP [cytosol] + H+ [cytosol] + phosphate [cytosol] + Pyridoxamine [cytosol]

130. Pyridoxine transport via ECF transporter
   ATP [cytosol] + H2O [cytosol] + Pyridoxine [extracellular space] -> ADP [cytosol] + H+ [cytosol] + phosphate [cytosol] + Pyridoxine [cytosol]

131. Pyridoxal transport via ECF transporter
   ATP [cytosol] + H2O [cytosol] + Pyridoxal [extracellular space] -> ADP [cytosol] + H+ [cytosol] + phosphate [cytosol] + Pyridoxal [cytosol]

132. Ubiquinone-8 uptake via ABC transporter
   ATP [cytosol] + H2O [cytosol] + Ubiquinone-8 [extracellular space] -> ADP [cytosol] + H+ [cytosol] + phosphate [cytosol] + Ubiquinone-8 [cytosol]

133. beta-glucuronidase reaction product export R406
   R406 [cytosol] -> R406 [extracellular space]

134. R788 (Fostamatinib) transport in via proton symport
   H+ [extracellular space] + R788 (Fostamatinib) [extracellular space] -> H+ [cytosol] + R788 (Fostamatinib) [cytosol]

135. riboflavin transport in via proton symport
   H+ [extracellular space] + Riboflavin [extracellular space] -> H+ [cytosol] + Riboflavin [cytosol]
   Genes: SC9_RS13800

136. Postulated Transport Reaction
   Riboflavin [extracellular space] <-> Riboflavin [cytosol]
   Genes: 1157370.3.1383.peg
   MetaNetX MNXR104033

137. salicin transport via PEP:Pyr PTS
   Phosphoenolpyruvate [cytosol] + Salicin [extracellular space] -> Pyruvate [cytosol] + Salicin 6-phosphate [cytosol]
   Genes: (SC9_RS07440 or SC9_RS14130 or SC9_RS18160) and unknown gene and SC9_RS09700 and (SC9_RS18160 or SC9_RS14130 or SC9_RS07440) and (SC9_RS18160 or SC9_RS07440 or SC9_RS14130)
   MetaNetX MNXR55898

138. D sorbitol transport via PEPPyr PTS
   Phosphoenolpyruvate [cytosol] + D-glucitol [extracellular space] -> Pyruvate [cytosol] + D-Sorbitol 6-phosphate [cytosol]
   Genes: SC9_RS04205 and unknown gene and SC9_RS04215 and SC9_RS04210 and SC9_RS09700
   MetaNetX MNXR4785

139. L-serine reversible transport via proton symport
   H+ [extracellular space] + L-serine [extracellular space] <-> H+ [cytosol] + L-serine [cytosol]
   MetaNetX MNXR104352

140. sulfate transport in via proton symport
   H+ [extracellular space] + sulfate [extracellular space] <-> H+ [cytosol] + sulfate [cytosol]
   Genes: SC9_RS06225 or SC9_RS10670
   MetaNetX MNXR4870

141. spermidine transport via ABC system, EC 3.6.3.31
   ATP [cytosol] + H2O [cytosol] + Spermidine [extracellular space] -> ADP [cytosol] + H+ [cytosol] + phosphate [cytosol] + Spermidine [cytosol]
   Genes: unknown genes and (SC9_RS12215 or SC9_RS18405) and unknown gene and (SC9_RS12220 or SC9_RS18390) and (SC9_RS12210 or SC9_RS18395) and (SC9_RS18400 or SC9_RS12205)
   MetaNetX MNXR29075

142. succinate transport via proton symport
   H+ [extracellular space] + Succinate [extracellular space] <-> H+ [cytosol] + Succinate [cytosol]
   MetaNetX MNXR4949

143. sucrose transport via PEP:Pyr PTS, EC 2.7.1.69
   Phosphoenolpyruvate [cytosol] + Sucrose [extracellular space] -> Pyruvate [cytosol] + Sucrose 6-phosphate [cytosol]
   Genes: SC9_RS09700 and (SC9_RS08920 or SC9_RS14100 or SC9_RS20295 or SC9_RS17540) and (SC9_RS17540 or SC9_RS20295 or SC9_RS14100 or SC9_RS08920) and unknown gene
   MetaNetX MNXR4963

144. Tetrahydrofolate secretion
   5,6,7,8-Tetrahydrofolate [cytosol] -> 5,6,7,8-Tetrahydrofolate [extracellular space]

145. thiamine transport via ABC system
   ATP [cytosol] + H2O [cytosol] + Thiamin [extracellular space] -> ADP [cytosol] + H+ [cytosol] + phosphate [cytosol] + Thiamin [cytosol]
   Genes: 1157370.3.2903.peg
   MetaNetX MNXR5051

146. Thiamine Transport in via Proton Antiport
   H+ [cytosol] + Thiamin [extracellular space] <-> H+ [extracellular space] + Thiamin [cytosol]
   Genes: SC9_RS19860
   MetaNetX MNXR104829

147. L-threonine reversible transport via proton symport
   H+ [extracellular space] + L-threonine [extracellular space] <-> H+ [cytosol] + L-threonine [cytosol]
   MetaNetX MNXR5067

148. Trimethylamine N-oxide transport via proton symport, reversible
   H+ [extracellular space] + Trimethylamine N-oxide [extracellular space] <-> H+ [cytosol] + Trimethylamine N-oxide [cytosol]

149. Trimethylamine transport via proton symport, reversible
   H+ [extracellular space] + trimethylamine [extracellular space] <-> H+ [cytosol] + trimethylamine [cytosol]

150. trehalose transport via PEP:Pyr PTS, EC 2.7.1.69
   Phosphoenolpyruvate [cytosol] + Trehalose [extracellular space] -> Pyruvate [cytosol] + alpha,alpha-Trehalose 6-phosphate [cytosol]
   Genes: SC9_RS16735 and SC9_RS09700 and unknown gene and SC9_RS16735
   MetaNetX MNXR5126

151. L-tryptophan reversible transport via proton symport
   H+ [extracellular space] + L-tryptophan [extracellular space] <-> H+ [cytosol] + L-tryptophan [cytosol]
   MetaNetX MNXR5145

152. Tyramine transport in via proton symport reversible
   H+ [extracellular space] + Tyramine [extracellular space] <-> H+ [cytosol] + Tyramine [cytosol]

153. L-tyrosine reversible transport via proton symport
   H+ [extracellular space] + L-tyrosine [extracellular space] <-> H+ [cytosol] + L-tyrosine [cytosol]
   Genes: 1157370.3.669.peg
   MetaNetX MNXR5180

154. uracil transport in via proton symport
   H+ [extracellular space] + uracil [extracellular space] -> H+ [cytosol] + uracil [cytosol]
   Genes: SC9_RS19860 or SC9_RS14665

155. L-valine reversible transport via proton symport
   H+ [extracellular space] + L-valine [extracellular space] <-> H+ [cytosol] + L-valine [cytosol]
   Genes: SC9_RS05345
   MetaNetX MNXR5323

156. xanthine transport in via proton symport
   H+ [extracellular space] + Xanthine [extracellular space] -> H+ [cytosol] + Xanthine [cytosol]
   Genes: 1157370.3.2221.peg

157. zinc transport via ABC system, EC 3.6.3.5
   ATP [cytosol] + H2O [cytosol] + Zinc [extracellular space] -> ADP [cytosol] + H+ [cytosol] + phosphate [cytosol] + Zinc [cytosol]
   Genes: SC9_RS04610 and SC9_RS04620 and SC9_RS04615
   MetaNetX MNXR5385

158. Major Facilitator (Mfs) Tcdb:2.A.18.6.3
   L-glutamate [extracellular space] + Sodium [extracellular space] -> L-glutamate [cytosol] + Sodium [cytosol]
   Genes: SC9_RS07730

159. Major Facilitator(MFS) TCDB:2.A.1.14.6
   Chloride [extracellular space] <-> Chloride [cytosol]
   Genes: SC9_RS06240
   MetaNetX MNXR1218

160. 7-Aminoclonazepam transport, reversible, hypothetical reaction
   7-Aminoclonazepam [extracellular space] <-> 7-Aminoclonazepam [cytosol]

161. 7-Amino Nitrozepam transport, reversible, hypothetical reaction
   7-Amino Nitrozepam [extracellular space] <-> 7-Amino Nitrozepam [cytosol]

162. Chloramphenicol transport, reversible, hypothetical reaction
   Chloramphenicol [extracellular space] <-> Chloramphenicol [cytosol]

163. Clonazepam transport, reversible, hypothetical reaction
   Clonazepam [extracellular space] <-> Clonazepam [cytosol]

164. Nitrosochloramphenicol transport, reversible, hypothetical reaction
   Nitrosochloramphenicol [extracellular space] <-> Nitrosochloramphenicol [cytosol]

165. Nitrazepam transport, reversible, hypothetical reaction
   Nitrazepam, Benzalin, Neozepam [extracellular space] <-> Nitrazepam, Benzalin, Neozepam [cytosol]

166. Copper transport via ABC system, EC 3.6.3.4
   ATP [cytosol] + Cu2+ [extracellular space] + H2O [cytosol] -> ADP [cytosol] + Cu2+ [cytosol] + H+ [cytosol] + phosphate [cytosol]
   Genes: SC9_RS07570 or SC9_RS10445 or SC9_RS18280 or SC9_RS09925 or SC9_RS13110 or SC9_RS20625
   MetaNetX MNXR19990

167. Copper export via ATPase, EC 3.6.3, 3.6.3.4
   ATP [cytosol] + Cu2+ [cytosol] + H2O [cytosol] -> ADP [cytosol] + Cu2+ [extracellular space] + H+ [cytosol] + phosphate [cytosol]
   Genes: SC9_RS09925 or SC9_RS18280 or SC9_RS13110 or SC9_RS20625 or SC9_RS07570 or SC9_RS10445
   MetaNetX MNXR19990

168. potassium transport via uniport reversible (facilitated diffusion)
   potassium [extracellular space] <-> potassium [cytosol]
   MetaNetX MNXR3189

169. potassium proton antiporter irreversible
   H+ [extracellular space] + potassium [cytosol] -> H+ [cytosol] + potassium [extracellular space]
   Genes: SC9_RS07555 or SC9_RS05545

170. ammonium transport out via K+ antiport
   potassium [cytosol] + Ammonium [extracellular space] -> potassium [extracellular space] + Ammonium [cytosol]
   Genes: SC9_RS08910
   MetaNetX MNXR83450

171. magnesium transport via ABC system, EC 3.6.3.2
   ATP [cytosol] + H2O [cytosol] + magnesium [extracellular space] -> ADP [cytosol] + H+ [cytosol] + magnesium [cytosol] + phosphate [cytosol]
   MetaNetX MNXR3513

172. magnesium transport in/out via permease (no H+)
   magnesium [cytosol] <-> magnesium [extracellular space]
   Genes: SC9_RS10985
   MetaNetX MNXR3516

173. D-ribose transport out via ABC system
   ATP [cytosol] + H2O [cytosol] + D-ribose [cytosol] -> ADP [cytosol] + H+ [cytosol] + phosphate [cytosol] + D-ribose [extracellular space]
   Genes: unknown genes and SC9_RS06020 and unknown gene
   MetaNetX MNXR69860

174. D-ribose transport via ABC system, EC 3.6.3.17
   ATP [cytosol] + H2O [cytosol] + D-ribose [extracellular space] -> ADP [cytosol] + H+ [cytosol] + phosphate [cytosol] + D-ribose [cytosol]
   Genes: unknown genes and SC9_RS06020 and unknown gene) or SC9_RS06015
   MetaNetX MNXR69860

Subsystem: Transport, extracellular